Lysine biosynthesis in Christensenella minuta
Subsystem of 626937.26 (emmamglass/ProbioticsAndWomensHealth), a genome-scale metabolic model of Christensenella minuta. It holds 13 reactions and 21 genes.
The model file names no subsystems; reactions are grouped by the subsystem or pathway that their identifiers have in BiGG, VMH, KEGG or MetaCyc, so a group may be only a fragment of its pathway.
Identifiers like hhl:Halha_1641 are KEGG genes, often of other species, which seem to stand in for this genome's matching genes.

1. 2-Aminoadipic Aminotransferase, EC 2.6.1.39
   2-Oxoglutarate + L-2-Aminoadipate <-> L-Glutamate + 2-Oxoadipate  (cytosol)
   Genes: hhl:Halha_1641 or cmiu:B1H56_00335 or mas:Mahau_2250

2. N-Succinyl-L-2,6-Diaminoheptanedioate:2-Oxoglutarate Amino-Transferase, EC 2.6.1.17
   N-Succinyl-L-2,6-diaminopimelate + 2-Oxoglutarate <-> L-Glutamate + N-Succinyl-L-2-amino-6-oxopimelate  (cytosol)
   Genes: cmiu:B1H56_06675

3. Acetyl-L,L-diaminopimelate aminotransferase, EC 2.6.1.-
   2-Oxoglutarate + N-acetyl-LL-2,6-diaminopimelate <-> L-2-Acetamido-6-oxopimelate + L-Glutamate  (cytosol)
   Genes: stea:C0679_14595

4. Succinyl-Coa:2,3,4,5-Tetrahydropyridine-2,6-Dicarboxylate N-Succinyltransferase, EC 2.3.1.117
   H2O + Succinyl-CoA + tetrahydrodipicolinate <-> N-Succinyl-L-2-amino-6-oxopimelate + CoA  (cytosol)
   Genes: ccb:Clocel_1978

5. N-Succinyl-LL-2,6-diaminoheptanedioate amidohydrolase, EC 3.5.1.18
   N-Succinyl-L-2,6-diaminopimelate + H2O <-> Succinate + LL-2,6-Diaminopimelate  (cytosol)
   Genes: cmiu:B1H56_05580 or tce:A3L02_08080

6. Ll-Dap Aminotransferase, EC 2.6.1.83
   LL-2,6-Diaminopimelate + 2-Oxoglutarate -> tetrahydrodipicolinate + H2O + L-Glutamate + H+  (cytosol)
   Genes: cmiu:B1H56_09425 or cmiu:B1H56_11835

7. (S)-2,3,4,5-tetrahydropyridine-2,6-dicarboxylate:NAD(P)+ oxidoreductase, EC 1.3.1.26
   NAD + tetrahydrodipicolinate <-> Dihydrodipicolinate + NADH + H+  (cytosol)
   Genes: mas:Mahau_0733

8. (S)-2,3,4,5-tetrahydropyridine-2,6-dicarboxylate:NAD(P)+ oxidoreductase, EC 1.3.1.26
   NADP + tetrahydrodipicolinate <-> NADPH + H+ + Dihydrodipicolinate  (cytosol)
   Genes: mas:Mahau_0733

9. DAPE, EC 5.1.1.7
   LL-2,6-Diaminopimelate <-> meso-2,6-Diaminopimelate  (cytosol)
   Genes: cmiu:B1H56_11325

10. Udp-N-Acetylmuramoyl-L-Alanyl-D-Glutamate:(L)-Meso-2,6-Diaminoheptanedioate Gamma-Ligase (Adp-Forming), EC 6.3.2.13
   meso-2,6-Diaminopimelate + UDP-N-acetylmuramoyl-L-alanyl-D-glutamate + ATP -> UDP-N-acetylmuramoyl-L-alanyl-D-gamma-glutamyl-meso-2-6-diaminopimelate + ADP + Phosphate + H+  (cytosol)
   Genes: cmiu:B1H56_02895 or smur:BWP33_05770

11. UDP-N-acetylmuramoyl-L-alanyl-D-glutamyl-meso-2,6-diaminopimeloyl-D-alanyl-D-alanine synthetase, EC 6.3.2.10, 6.3.2.15
   ATP + Ala-Ala + UDP-N-acetylmuramoyl-L-alanyl-D-gamma-glutamyl-meso-2-6-diaminopimelate <-> ADP + Phosphate + H+ + UDP-N-acetylmuramoyl-L-alanyl-D-glutamyl-6-carboxy-L-lysyl-D-alanyl- D-alanine  (cytosol)
   Genes: cmiu:B1H56_08890 or net:Neut_0908 or halk:CUU95_12670

12. DAP-decarboxylase, EC 4.1.1.20
   H+ + meso-2,6-Diaminopimelate -> L-Lysine + CO2  (cytosol)
   Genes: cmiu:B1H56_12630 or noa:BKM31_25735 or caer:CSV91_01285

13. N6-Acetyl-LL-2,6-diaminoheptanedioate amidohydrolase, EC 3.5.1.47
   N-acetyl-LL-2,6-diaminopimelate + H2O <-> LL-2,6-Diaminopimelate + Acetate  (cytosol)
   Genes: roc:HF520_15070